Naphthalene degradation in Enterobacter sp. (strain 638)
Subsystem of Path2Models BMID000000141544, a genome-scale metabolic model of Enterobacter sp. (strain 638). It holds 2 reactions and 4 genes.
The model assigns no subsystems; reactions are grouped by the KEGG pathway of their KEGG reaction, so a group may be only a fragment of its pathway. Arrows are two-way because the pipeline did not curate directions.

reaction | equation | compartment | EC | gene rule | PMID
MNXR16994_i: 1-hydroxymethylnaphthalene:NAD+ oxidoreductase | H(+) + NADH(2-) + 1-naphthaldehyde ⇌ (1-naphthyl)methanol + NAD(+) | intracellular | 1.1.1.1 | Ent638_0142 or Ent638_1960 or Ent638_2304 or Ent638_4074 | -
MNXR12173_i: (2-naphthyl)methanol:NAD+ oxidoreductase | H(+) + NADH(2-) + 2-naphthaldehyde ⇌ (2-naphthyl)methanol + NAD(+) | intracellular | 1.1.1.1, 1.1.1.90 | Ent638_0142 or Ent638_1960 or Ent638_2304 or Ent638_4074 | -

Genes: Ent638_0142, Ent638_1960, Ent638_2304, Ent638_4074